Path2Models BMID000000140841: Selenocompound metabolism
Organism: Macrococcus caseolyticus (strain JCSC5402)
6 reactions and 6 genes.
The model assigns no subsystems; reactions are grouped by the KEGG pathway of their KEGG reaction, so a group may be only a fragment of its pathway. Arrows are two-way because the pipeline did not curate directions.

1. Hydrogen selenide:NADP+ oxidoreductase, EC 1.8.1.2, 1.8.1.9
   2 H(+) + 3 H2O + 3 NADP(+) + hydrogen selenide <-> 5 H(+) + selenous acid + 3 NADPH  (intracellular)
   Genes: MCCL_0165 or MCCL_0515

2. Selenomethionine:tRNAMet ligase (AMP-forming), EC 6.1.1.10
   diphosphate(3-) + AMP + Sem-tRNA(Met) <-> L-selenomethionine + ATP + tRNA(Met)  (intracellular)
   Genes: MCCL_1922

3. L-selenocysteine selenide-lyase (L-alanine-forming), EC 4.4.1.16
   H(+) + L-alanine zwitterion + an oxidized electron acceptor + hydrogen selenide <-> AH2 + L-selenocysteine zwitterion  (intracellular)
   Genes: MCCL_0544

4. Se-methyl-L-selenocysteine methaneselenol-lyase (deaminating; pyruvate-forming), EC 4.4.1.16
   H2O + Se-methyl-L-selenocysteine zwitterion <-> NH4(+) + pyruvate + methylselenol  (intracellular)
   Genes: MCCL_0544

5. methaneselenol:NADP+ oxidoreductase, EC 1.8.1.9
   2 H2O + 2 NADP(+) + methylselenol <-> 2 H(+) + Methylselenic acid + 2 NADPH  (intracellular)
   Genes: MCCL_0165 or MCCL_0515

6. Selenocystathionine L-homocysteine-lyase (deaminating), EC 4.4.1.8
   2 H(+) + NH4(+) + pyruvate + selenohomocysteine <-> 2 H(+) + L-selenocystathionine + H2O  (intracellular)
   Genes: MCCL_1427 or MCCL_1790